Pathway: Pentose and glucuronate interconversions - Leptolyngbya sp. 15MV
KEGG pathway lepv00040
Organism: Leptolyngbya sp. 15MV (Prokaryotes > Bacteria > Cyanobacteriota > Leptolyngbya)
Derived from the reference map by orthology, which does not show that the pathway is active here.
Only part of this genome's gene assignments is listed here.
Class: Metabolism > Carbohydrate metabolism

Reactions:
- D-Glucose 1-phosphate => UDP-glucose. UTP + D-Glucose 1-phosphate <=> Diphosphate + UDP-glucose (R00289, EC 2.7.7.9). Catalysed by UTP--glucose-1-phosphate uridylyltransferase: galU (J4558_05860).
- D-Glucuronate <=> D-Fructuronate (R01482, EC 5.3.1.12). Catalysed by glucuronate isomerase: uxaC (J4558_01805).
- D-Galacturonate <=> D-Tagaturonate (R01983, EC 5.3.1.12). Catalysed by glucuronate isomerase: uxaC.
